# Nucleotide metabolism - Aotus nancymaae (Ma's night monkey)
KEGG pathway anan01232
Organism: Aotus nancymaae (Ma's night monkey) (Eukaryotes > Animals > Mammals > Primates)
The steps and any description are KEGG's general ones. This genome's genes are matched to them by orthology.
Class: Pathway map

Deoxyribonucleotide biosynthesis, ADP/GDP/CDP/UDP => dATP/dGTP/dCTP/dUTP (module M00053, complete in this genome):
Step 1: ADP => dADP. dADP + Thioredoxin disulfide + H2O <=> Thioredoxin + ADP (R02017, EC 1.17.4.1). Catalysed by ribonucleoside-diphosphate reductase subunit M1: RRM1 (105720362); ribonucleoside-diphosphate reductase subunit M2: RRM2 (105707806), RRM2B (105719677).
Step 2: dADP <=> dATP. ATP + dADP <=> ADP + dATP (R01137, EC 2.7.4.6). Catalysed by nucleoside-diphosphate kinase: 105707911, NME3 (105709809), NME7 (105711538), 105718623, 105723042, 105724749, 105724750, NME4 (105728347), NME6 (105731905), 105733361, 110567725, 135269100, 135269102; adenylate/nucleoside-diphosphate kinase: AK9 (105707472).
Step 3: New starting compound: GDP => dGDP. dGDP + Thioredoxin disulfide + H2O <=> GDP + Thioredoxin (R02019, EC 1.17.4.1). Catalysed by ribonucleoside-diphosphate reductase subunit M1: RRM1; ribonucleoside-diphosphate reductase subunit M2: RRM2, RRM2B.
Step 4: dGDP <=> dGTP. ATP + dGDP <=> ADP + dGTP (R01857, EC 2.7.4.6). Catalysed by nucleoside-diphosphate kinase: 105707911, NME3, NME7, 105718623, 105723042, 105724749, 105724750, NME4, NME6, 105733361, 110567725, 135269100, 135269102; adenylate/nucleoside-diphosphate kinase: AK9.
Step 5: New starting compound: CDP => dCDP. dCDP + Thioredoxin disulfide + H2O <=> Thioredoxin + CDP (R02024, EC 1.17.4.1). Catalysed by ribonucleoside-diphosphate reductase subunit M1: RRM1; ribonucleoside-diphosphate reductase subunit M2: RRM2, RRM2B.
Step 6: dCDP <=> dCTP. ATP + dCDP <=> ADP + dCTP (R02326, EC 2.7.4.6). Catalysed by nucleoside-diphosphate kinase: 105707911, NME3, NME7, 105718623, 105723042, 105724749, 105724750, NME4, NME6, 105733361, 110567725, 135269100, 135269102; adenylate/nucleoside-diphosphate kinase: AK9.
Step 7: New starting compound: UDP <=> dUDP. dUDP + Thioredoxin disulfide + H2O <=> Thioredoxin + UDP (R02018, EC 1.17.4.1). Catalysed by ribonucleoside-diphosphate reductase subunit M1: RRM1; ribonucleoside-diphosphate reductase subunit M2: RRM2, RRM2B.
Step 8: dUDP <=> dUTP. ATP + dUDP <=> ADP + dUTP (R02331, EC 2.7.4.6). Catalysed by nucleoside-diphosphate kinase: 105707911, NME3, NME7, 105718623, 105723042, 105724749, 105724750, NME4, NME6, 105733361, 110567725, 135269100, 135269102; adenylate/nucleoside-diphosphate kinase: AK9.

Adenine ribonucleotide degradation, AMP => Urate (module M00958, complete in this genome):
Step 1: AMP => IMP. AMP + H2O <=> IMP + Ammonia (R00181, EC 3.5.4.6). Catalysed by AMP deaminase: AMPD3 (105720266), AMPD1 (105727005), AMPD2 (105727903).
Step 2: IMP => Inosine. IMP + H2O <=> Inosine + Orthophosphate (R01126, EC 3.1.3.5). Catalysed by 5'-nucleotidase: NT5C1B (105732836); 5'-nucleotidase: NT5E (105728437).
Step 3: From the substrate of step 1: AMP => Adenosine. AMP + H2O <=> Adenosine + Orthophosphate (R00183, EC 3.1.3.5). Catalysed by 5'-nucleotidase: NT5C1B; 5'-nucleotidase: NT5E.
Step 4: Adenosine => Inosine. Adenosine + H2O <=> Inosine + Ammonia (R01560, EC 3.5.4.4). Catalysed by adenosine deaminase: ADA (105727432); purine-nucleoside/S-methyl-5'-thioadenosine phosphorylase / adenosine deaminase: LACC1 (105731682); adenosine deaminase CECR1: ADA2 (105718426).
Step 5: Inosine <=> Hypoxanthine. Inosine + Orthophosphate <=> Hypoxanthine + alpha-D-Ribose 1-phosphate (R01863, EC 2.4.2.1). Catalysed by purine-nucleoside phosphorylase: PNP (105726348); purine-nucleoside/S-methyl-5'-thioadenosine phosphorylase / adenosine deaminase: LACC1.
Step 6: Hypoxanthine => Xanthine. Hypoxanthine + NAD+ + H2O <=> Xanthine + NADH + H+ (R01768, EC 1.17.1.4). Catalysed by xanthine dehydrogenase/oxidase: XDH (105733085). Alternatively: Hypoxanthine + Oxygen + H2O <=> Xanthine + Hydrogen peroxide (R01769, EC 1.17.3.2). Catalysed by xanthine dehydrogenase/oxidase: XDH.
Step 7: Xanthine => Urate. Xanthine + NAD+ + H2O <=> Urate + NADH + H+ (R02103, EC 1.17.1.4). Catalysed by xanthine dehydrogenase/oxidase: XDH. Alternatively: Xanthine + H2O + Oxygen <=> Urate + Hydrogen peroxide (R02107, EC 1.17.3.2). Catalysed by xanthine dehydrogenase/oxidase: XDH.

Pyrimidine deoxyribonucleotide biosynthesis, UDP => dTTP (module M00938, complete in this genome):
Step 1: UDP <=> dUDP. Reaction R02018 (RRM1, RRM2, RRM2B), as in step 7 of module M00053.
Step 2: dUDP <=> dUTP. Reaction R02331 (105707911, NME3, NME7, 105718623, 105723042, 105724749, 105724750, NME4, NME6, 105733361, 110567725, 135269100, 135269102, AK9), as in step 8 of module M00053.
Step 3: dUTP => dUMP. dUTP + H2O <=> dUMP + Diphosphate (R02100, EC 3.6.1.23). Catalysed by dUTP diphosphatase: DUT (105710101), 105730970.
Step 4: dUMP => dTMP. dUMP + 5,10-Methylenetetrahydrofolate <=> Dihydrofolate + dTMP (R02101, EC 2.1.1.45). Catalysed by thymidylate synthase: TYMS (105712101), 135276926.
Step 5: dTMP => dTDP. ATP + dTMP <=> ADP + dTDP (R02094, EC 2.7.4.9). Catalysed by dTMP kinase: DTYMK (105705508), 105713917.
Step 6: dTDP <=> dTTP. ATP + dTDP <=> ADP + dTTP (R02093, EC 2.7.4.6). Catalysed by nucleoside-diphosphate kinase: 105707911, NME3, NME7, 105718623, 105723042, 105724749, 105724750, NME4, NME6, 105733361, 110567725, 135269100, 135269102; adenylate/nucleoside-diphosphate kinase: AK9.

Adenine ribonucleotide biosynthesis, IMP => ADP,ATP (module M00049, complete in this genome):
Step 1: IMP => N6-(1,2-Dicarboxyethyl)-AMP. GTP + IMP + L-Aspartate <=> GDP + Orthophosphate + N6-(1,2-Dicarboxyethyl)-AMP (R01135, EC 6.3.4.4). Catalysed by adenylosuccinate synthase: ADSS2 (105711126), ADSS1 (105730082).
Step 2: N6-(1,2-Dicarboxyethyl)-AMP => AMP. N6-(1,2-Dicarboxyethyl)-AMP <=> Fumarate + AMP (R01083, EC 4.3.2.2). Catalysed by adenylosuccinate lyase: ADSL (105721821).
Step 3: AMP <=> ADP. ATP + AMP <=> 2 ADP (R00127, EC 2.7.4.3). Catalysed by adenylate kinase: AK2 (105708852), AK5 (105710415), AK4 (105710422), AK8 (105721092), AK1 (105721170), AK7 (105730209), 105733134; adenylate kinase: AK6 (105723938); adenylate/nucleoside-diphosphate kinase: AK9. Alternatively: Nucleoside triphosphate + AMP <=> NDP + ADP (R00333, EC 2.7.4.10). Catalysed by nucleoside-triphosphate--adenylate kinase: AK3 (105718742).
Step 4: ADP <=> ATP. ATP + NDP <=> ADP + Nucleoside triphosphate (R00331, EC 2.7.4.6). Catalysed by nucleoside-diphosphate kinase: 105707911, NME3, NME7, 105718623, 105723042, 105724749, 105724750, NME4, NME6, 105733361, 110567725, 135269100, 135269102; adenylate/nucleoside-diphosphate kinase: AK9.

Guanine ribonucleotide biosynthesis, IMP => GDP,GTP (module M00050, complete in this genome):
Step 1: IMP => Xanthosine 5'-phosphate. IMP + NAD+ + H2O <=> Xanthosine 5'-phosphate + NADH + H+ (R01130, EC 1.1.1.205). Catalysed by IMP dehydrogenase: IMPDH2 (105727676), IMPDH1 (105732087).
Step 2: Xanthosine 5'-phosphate => GMP. ATP + Xanthosine 5'-phosphate + Ammonia <=> AMP + Diphosphate + GMP (R01230, EC 6.3.5.2). Catalysed by GMP synthase (glutamine-hydrolysing): GMPS (105713597). Alternatively: ATP + Xanthosine 5'-phosphate + L-Glutamine + H2O <=> AMP + Diphosphate + GMP + L-Glutamate (R01231, EC 6.3.5.2). Catalysed by GMP synthase (glutamine-hydrolysing): GMPS.
Step 3: GMP <=> GDP. ATP + GMP <=> ADP + GDP (R00332, EC 2.7.4.8). Catalysed by guanylate kinase: GUK1 (105731094).
Step 4: GDP <=> GTP. ATP + GDP <=> ADP + GTP (R00330, EC 2.7.4.6). Catalysed by nucleoside-diphosphate kinase: 105707911, NME3, NME7, 105718623, 105723042, 105724749, 105724750, NME4, NME6, 105733361, 110567725, 135269100, 135269102; adenylate/nucleoside-diphosphate kinase: AK9.

Pyrimidine ribonucleotide biosynthesis, UMP => UDP/UTP,CDP/CTP (module M00052, complete in this genome):
Step 1: UMP <=> UDP. ATP + UMP <=> ADP + UDP (R00158, EC 2.7.4.14). Catalysed by UMP-CMP kinase: CMPK1 (105705131), 105718843; UMP-CMP kinase 2, mitochondrial: CMPK2 (105709819).
Step 2: UDP <=> UTP. ATP + UDP <=> ADP + UTP (R00156, EC 2.7.4.6). Catalysed by nucleoside-diphosphate kinase: 105707911, NME3, NME7, 105718623, 105723042, 105724749, 105724750, NME4, NME6, 105733361, 110567725, 135269100, 135269102; adenylate/nucleoside-diphosphate kinase: AK9.
Step 3: UTP => CTP. ATP + UTP + Ammonia <=> ADP + Orthophosphate + CTP (R00571, EC 6.3.4.2). Catalysed by CTP synthase: CTPS1 (105705038), CTPS2 (105705533). Alternatively: ATP + UTP + L-Glutamine + H2O <=> ADP + Orthophosphate + CTP + L-Glutamate (R00573, EC 6.3.4.2). Catalysed by CTP synthase: CTPS1, CTPS2.
Step 4: CTP <=> CDP. ATP + CDP <=> ADP + CTP (R00570, EC 2.7.4.6). Catalysed by nucleoside-diphosphate kinase: 105707911, NME3, NME7, 105718623, 105723042, 105724749, 105724750, NME4, NME6, 105733361, 110567725, 135269100, 135269102; adenylate/nucleoside-diphosphate kinase: AK9.

Guanine ribonucleotide degradation, GMP => Urate (module M00959, complete in this genome):
Step 1: GMP => Guanosine. GMP + H2O <=> Guanosine + Orthophosphate (R01227, EC 3.1.3.5). Catalysed by 5'-nucleotidase: NT5C1B; 5'-nucleotidase: NT5E.
Step 2: Guanosine <=> Guanine. Guanosine + Orthophosphate <=> Guanine + alpha-D-Ribose 1-phosphate (R02147, EC 2.4.2.1). Catalysed by purine-nucleoside phosphorylase: PNP; purine-nucleoside/S-methyl-5'-thioadenosine phosphorylase / adenosine deaminase: LACC1.
Step 3: Guanine => Xanthine. Guanine + H2O <=> Xanthine + Ammonia (R01676, EC 3.5.4.3). Catalysed by guanine deaminase: GDA (105718616).
Step 4: Xanthine => Urate. Reaction R02103 (XDH), as in step 7 of module M00958. Alternatively: Reaction R02107 (XDH), as in step 7 of module M00958.

Further reactions:
ADP => AMP. ADP + H2O <=> AMP + Orthophosphate (R00122, EC 3.6.1.5). Catalysed by apyrase: ENTPD1 (105708158), ENTPD8 (105712248), ENTPD3 (105722559).
Adenine <=> AMP. AMP + Diphosphate <=> Adenine + 5-Phospho-alpha-D-ribose 1-diphosphate (R00190, EC 2.4.2.7). Catalysed by adenine phosphoribosyltransferase: APRT (105726552).
Hypoxanthine => IMP. IMP + Diphosphate <=> Hypoxanthine + 5-Phospho-alpha-D-ribose 1-diphosphate (R01132, EC 2.4.2.8). Catalysed by hypoxanthine phosphoribosyltransferase: HPRT1 (105732276).
GDP => GMP. GDP + H2O <=> GMP + Orthophosphate (R00328, EC 3.6.1.5, 3.6.1.6). Catalysed by apyrase: ENTPD1, ENTPD8, ENTPD3; ectonucleoside triphosphate diphosphohydrolase 5/6: ENTPD5 (105707219), ENTPD6 (105728310); soluble calcium-activated nucleotidase 1: CANT1 (105718058); ectonucleoside triphosphate diphosphohydrolase 4: ENTPD4 (105705370).
GMP => IMP. IMP + Ammonia + NADP+ <=> GMP + NADPH + H+ (R01134, EC 1.7.1.7). Catalysed by GMP reductase: GMPR2 (105727719), GMPR (105733903).
Deoxyguanosine => dGMP. ATP + Deoxyguanosine <=> ADP + dGMP (R01967, EC 2.7.1.113). Catalysed by deoxycitidine/deoxyadenosine/deoxyguanosine kinase: DCK (105725399); deoxyguanosine kinase: DGUOK (105717176).
dGMP => Deoxyguanosine. dGMP + H2O <=> Deoxyguanosine + Orthophosphate (R01968, EC 3.1.3.5, 3.1.3.89). Catalysed by 5'-nucleotidase: NT5C1B; 5'-deoxynucleotidase: HDDC2 (105733345); 5'-nucleotidase: NT5E.
Deoxyguanosine <=> Guanine. Deoxyguanosine + Orthophosphate <=> Guanine + 2-Deoxy-D-ribose 1-phosphate (R01969, EC 2.4.2.1). Catalysed by purine-nucleoside phosphorylase: PNP.
Guanine => GMP. GMP + Diphosphate <=> Guanine + 5-Phospho-alpha-D-ribose 1-diphosphate (R01229, EC 2.4.2.8). Catalysed by hypoxanthine phosphoribosyltransferase: HPRT1.
dGMP <=> dGDP. ATP + dGMP <=> ADP + dGDP (R02090, EC 2.7.4.8). Catalysed by guanylate kinase: GUK1.
CDP => CMP. CDP + H2O <=> CMP + Orthophosphate (R00514, EC 3.6.1.5). Catalysed by apyrase: ENTPD1, ENTPD8, ENTPD3.
UMP => Uridine. UMP + H2O <=> Uridine + Orthophosphate (R00963, EC 3.1.3.5). Catalysed by 5'-nucleotidase: NT5C1B; 5'-nucleotidase: NT5E.
Uridine => UMP. ATP + Uridine <=> ADP + UMP (R00964, EC 2.7.1.48). Catalysed by uridine kinase: UCKL1 (105708854), UCK1 (105721103), UCK2 (105728503).
Uridine => UMP. GTP + Uridine <=> GDP + UMP (R00968, EC 2.7.1.48). Catalysed by uridine kinase: UCKL1, UCK1, UCK2.
Uridine <=> Uracil. Uridine + Orthophosphate <=> Uracil + alpha-D-Ribose 1-phosphate (R01876, EC 2.4.2.3). Catalysed by uridine phosphorylase: UPP2 (105719004), UPP1 (105721564).
CMP => Cytidine. CMP + H2O <=> Cytidine + Orthophosphate (R00511, EC 3.1.3.5). Catalysed by 5'-nucleotidase: NT5C1B; 5'-nucleotidase: NT5E.
Cytidine => CMP. ATP + Cytidine <=> ADP + CMP (R00513, EC 2.7.1.48). Catalysed by uridine kinase: UCKL1, UCK1, UCK2.
CMP <=> CDP. ATP + CMP <=> ADP + CDP (R00512, EC 2.7.4.14). Catalysed by UMP-CMP kinase: CMPK1, 105718843; UMP-CMP kinase 2, mitochondrial: CMPK2.
Cytidine => CMP. GTP + Cytidine <=> GDP + CMP (R00517, EC 2.7.1.48). Catalysed by uridine kinase: UCKL1, UCK1, UCK2.
Cytidine => Uridine. Cytidine + H2O <=> Uridine + Ammonia (R01878, EC 3.5.4.5). Catalysed by cytidine deaminase: CDA (105708389).
dCTP => dCMP. dCTP + H2O <=> dCMP + Diphosphate (R01668, EC 3.6.1.12). Catalysed by dCTP diphosphatase: DCTPP1 (105725466).
dCMP => dUMP. dCMP + H2O <=> dUMP + Ammonia (R01663, EC 3.5.4.12). Catalysed by dCMP deaminase: DCTD (105731010).
dUMP => dUDP. ATP + dUMP <=> ADP + dUDP (R02098, EC 2.7.4.9). Catalysed by dTMP kinase: DTYMK, 105713917.
dUMP => Deoxyuridine. dUMP + H2O <=> Deoxyuridine + Orthophosphate (R02102, EC 3.1.3.5, 3.1.3.89). Catalysed by 5'-nucleotidase: NT5C1B; 5'-deoxynucleotidase: HDDC2; 5'-nucleotidase: NT5E.
Deoxyuridine => dUMP. ATP + Deoxyuridine <=> ADP + dUMP (R02099, EC 2.7.1.21). Catalysed by thymidine kinase: TK1 (105718067), TK2 (105728033).
dCMP => Deoxycytidine. dCMP + H2O <=> Deoxycytidine + Orthophosphate (R01664, EC 3.1.3.5, 3.1.3.89). Catalysed by 5'-nucleotidase: NT5C1B; 5'-deoxynucleotidase: HDDC2; 5'-nucleotidase: NT5E.
Deoxycytidine => dCMP. ATP + Deoxycytidine <=> ADP + dCMP (R01666, EC 2.7.1.74). Catalysed by deoxycitidine/deoxyadenosine/deoxyguanosine kinase: DCK.
dCMP <=> dCDP. ATP + dCMP <=> ADP + dCDP (R01665, EC 2.7.4.14). Catalysed by UMP-CMP kinase: CMPK1, 105718843; UMP-CMP kinase 2, mitochondrial: CMPK2.
Deoxycytidine => Deoxyuridine. Deoxycytidine + H2O <=> Deoxyuridine + Ammonia (R02485, EC 3.5.4.5). Catalysed by cytidine deaminase: CDA.
dTMP => Thymidine. dTMP + H2O <=> Thymidine + Orthophosphate (R01569, EC 3.1.3.5, 3.1.3.89). Catalysed by 5'-nucleotidase: NT5C1B; 5'-deoxynucleotidase: HDDC2; 5'-nucleotidase: NT5E.
Thymidine => dTMP. ATP + Thymidine <=> ADP + dTMP (R01567, EC 2.7.1.21). Catalysed by thymidine kinase: TK1, TK2.
Thymidine <=> Thymine. Thymidine + Orthophosphate <=> Thymine + 2-Deoxy-D-ribose 1-phosphate (R01570, EC 2.4.2.4). Catalysed by thymidine phosphorylase: TYMP (105704872).
dTDP => dTMP. dTDP + H2O <=> dTMP + Orthophosphate (R02092, EC 3.6.1.5). Catalysed by apyrase: ENTPD1, ENTPD8, ENTPD3.
dTTP => dTDP. dTTP + H2O <=> dTDP + Orthophosphate (R02095, EC 3.6.1.5). Catalysed by apyrase: ENTPD1, ENTPD8, ENTPD3.
dTTP => dTMP. dTTP + H2O <=> dTMP + Diphosphate (R11323, EC 3.6.1.9, 3.6.1.-). Catalysed by ectonucleotide pyrophosphatase/phosphodiesterase family member 1/3: ENPP3 (105721307), ENPP1 (105732339); putative bifunctional nucleoside triphosphate pyrophosphatase / methyltransferase: ASMTL (105710569), 135269930.
Adenosine <=> AMP. ATP + Adenosine <=> ADP + AMP (R00185, EC 2.7.1.20). Catalysed by adenosine kinase: ADK (105722593).
Adenosine <=> Adenine. Adenosine + Orthophosphate <=> Adenine + alpha-D-Ribose 1-phosphate (R01561, EC 2.4.2.1). Catalysed by purine-nucleoside phosphorylase: PNP; purine-nucleoside/S-methyl-5'-thioadenosine phosphorylase / adenosine deaminase: LACC1.
Xanthine => Xanthosine 5'-phosphate. Xanthosine 5'-phosphate + Diphosphate <=> Xanthine + 5-Phospho-alpha-D-ribose 1-diphosphate (R02142, EC 2.4.2.8). Catalysed by hypoxanthine phosphoribosyltransferase: HPRT1.
Xanthosine 5'-phosphate => Xanthosine. Xanthosine 5'-phosphate + H2O <=> Xanthosine + Orthophosphate (R02719, EC 3.1.3.5). Catalysed by 5'-nucleotidase: NT5C1B; 5'-nucleotidase: NT5E.
Xanthosine <=> Xanthine. Xanthosine + Orthophosphate <=> Xanthine + alpha-D-Ribose 1-phosphate (R02297, EC 2.4.2.1). Catalysed by purine-nucleoside phosphorylase: PNP.
ATP => ADP. ATP + H2O <=> ADP + Orthophosphate (R00086, EC 3.6.1.15, 3.6.1.5, 3.6.1.-). Catalysed by adenosinetriphosphatase: ENTPD2 (105712153); apyrase: ENTPD1, ENTPD8, ENTPD3; nucleoside-triphosphatase: NTPCR (105722375).
ATP => AMP. ATP + H2O <=> AMP + Diphosphate (R00087, EC 3.6.1.9). Catalysed by ectonucleotide pyrophosphatase/phosphodiesterase family member 1/3: ENPP3, ENPP1.
GTP => GDP. GTP + H2O <=> GDP + Orthophosphate (R00335, EC 3.6.1.5). Catalysed by apyrase: ENTPD1, ENTPD8, ENTPD3.
GTP => GMP. GTP + H2O <=> GMP + Diphosphate (R00426, EC 3.6.1.9). Catalysed by ectonucleotide pyrophosphatase/phosphodiesterase family member 1/3: ENPP3, ENPP1.
UTP => UDP. UTP + H2O <=> UDP + Orthophosphate (R00159, EC 3.6.1.5). Catalysed by apyrase: ENTPD1, ENTPD8, ENTPD3.
UTP => UMP. UTP + H2O <=> UMP + Diphosphate (R00662, EC 3.6.1.9, 3.6.1.-). Catalysed by ectonucleotide pyrophosphatase/phosphodiesterase family member 1/3: ENPP3, ENPP1; putative bifunctional nucleoside triphosphate pyrophosphatase / methyltransferase: ASMTL, 135269930.
CTP => CMP. CTP + H2O <=> CMP + Diphosphate (R00515, EC 3.6.1.9, 3.6.1.-). Catalysed by ectonucleotide pyrophosphatase/phosphodiesterase family member 1/3: ENPP3, ENPP1; putative bifunctional nucleoside triphosphate pyrophosphatase / methyltransferase: ASMTL, 135269930.
CTP => CDP. CTP + H2O <=> CDP + Orthophosphate (R00569, EC 3.6.1.5). Catalysed by apyrase: ENTPD1, ENTPD8, ENTPD3.
XTP => Xanthosine 5'-phosphate. XTP + H2O <=> Xanthosine 5'-phosphate + Diphosphate (R02720, EC 3.6.1.66). Catalysed by XTP/dITP diphosphohydrolase: ITPA (105719323).
dIDP <=> dITP. ATP + dIDP <=> ADP + dITP (R03530, EC 2.7.4.6). Catalysed by nucleoside-diphosphate kinase: 105707911, NME3, NME7, 105718623, 105723042, 105724749, 105724750, NME4, NME6, 105733361, 110567725, 135269100, 135269102; adenylate/nucleoside-diphosphate kinase: AK9.
dITP => 2'-Deoxyinosine 5'-phosphate. dITP + H2O <=> 2'-Deoxyinosine 5'-phosphate + Diphosphate (R03531, EC 3.6.1.66). Catalysed by XTP/dITP diphosphohydrolase: ITPA.
2'-Deoxyinosine 5'-phosphate => Deoxyinosine. 2'-Deoxyinosine 5'-phosphate + H2O <=> Deoxyinosine + Orthophosphate (R12958, EC 3.1.3.5, 3.1.3.89). Catalysed by 5'-nucleotidase: NT5C1B; 5'-deoxynucleotidase: HDDC2; 5'-nucleotidase: NT5E.
Deoxyinosine <=> Hypoxanthine. Deoxyinosine + Orthophosphate <=> Hypoxanthine + 2-Deoxy-D-ribose 1-phosphate (R02748, EC 2.4.2.1). Catalysed by purine-nucleoside phosphorylase: PNP.
dIDP => 2'-Deoxyinosine 5'-phosphate. dIDP + H2O <=> 2'-Deoxyinosine 5'-phosphate + Orthophosphate (R10235, EC 3.6.1.64). Catalysed by U8 snoRNA-decapping enzyme: 105716528.
ITP => IDP. ITP + H2O <=> IDP + Orthophosphate (R00719, EC 3.6.1.5). Catalysed by apyrase: ENTPD1, ENTPD8, ENTPD3.
IDP <=> ITP. ATP + IDP <=> ADP + ITP (R00722, EC 2.7.4.6). Catalysed by nucleoside-diphosphate kinase: 105707911, NME3, NME7, 105718623, 105723042, 105724749, 105724750, NME4, NME6, 105733361, 110567725, 135269100, 135269102; adenylate/nucleoside-diphosphate kinase: AK9.
IDP => IMP. IDP + H2O <=> IMP + Orthophosphate (R00961, EC 3.6.1.5, 3.6.1.6, 3.6.1.64). Catalysed by apyrase: ENTPD1, ENTPD8, ENTPD3; ectonucleoside triphosphate diphosphohydrolase 5/6: ENTPD5, ENTPD6; soluble calcium-activated nucleotidase 1: CANT1; ectonucleoside triphosphate diphosphohydrolase 4: ENTPD4; U8 snoRNA-decapping enzyme: 105716528.
dAMP <=> dADP. ATP + dAMP <=> ADP + dADP (R01547, EC 2.7.4.3). Catalysed by adenylate kinase: AK2, AK5, AK4, AK8, AK1, AK7, 105733134; adenylate kinase: AK6; adenylate/nucleoside-diphosphate kinase: AK9.
dAMP => Deoxyadenosine. dAMP + H2O <=> Deoxyadenosine + Orthophosphate (R02088, EC 3.1.3.5, 3.1.3.89). Catalysed by 5'-nucleotidase: NT5C1B; 5'-deoxynucleotidase: HDDC2; 5'-nucleotidase: NT5E.
Deoxyadenosine => dAMP. ATP + Deoxyadenosine <=> ADP + dAMP (R02089, EC 2.7.1.76). Catalysed by deoxycitidine/deoxyadenosine/deoxyguanosine kinase: DCK.
Deoxyadenosine => Deoxyinosine. Deoxyadenosine + H2O <=> Deoxyinosine + Ammonia (R02556, EC 3.5.4.4). Catalysed by adenosine deaminase: ADA; adenosine deaminase CECR1: ADA2.
Deoxyadenosine <=> Adenine. Deoxyadenosine + Orthophosphate <=> Adenine + 2-Deoxy-D-ribose 1-phosphate (R02557, EC 2.4.2.1). Catalysed by purine-nucleoside phosphorylase: PNP.

Modules complete in this genome:
Adenine ribonucleotide biosynthesis, IMP => ADP,ATP (M00049)
Guanine ribonucleotide biosynthesis, IMP => GDP,GTP (M00050)
Pyrimidine ribonucleotide biosynthesis, UMP => UDP/UTP,CDP/CTP (M00052)
Deoxyribonucleotide biosynthesis, ADP/GDP/CDP/UDP => dATP/dGTP/dCTP/dUTP (M00053)
Pyrimidine deoxyribonucleotide biosynthesis, UDP => dTTP (M00938)
Guanine ribonucleotide degradation, GMP => Urate (M00959)
Adenine ribonucleotide degradation, AMP => Urate (M00958)
